iBsu1147R (tibbdc/ECMpy): Nucleotide Salvage Pathway
Organism: Bacillus subtilis subsp. subtilis str. 168
66 reactions and 37 genes.
The model file names no subsystems; reactions are grouped by the subsystem or pathway that their identifiers have in BiGG, VMH, KEGG or MetaCyc, so a group may be only a fragment of its pathway.

1. Adenylate cyclase, EC 4.6.1.1
   ATP => 3',5'-Cyclic AMP + Pyrophosphate  (cytosol)
   Genes: yjbK

2. Nucleoside diphosphate kinase (EC 2.7.4.6)
   ATP + UDP => ADP + UTP  (cytosol)
   Genes: ndk

3. 5'-nucleotidase yjjG (EC 3.1.3.5);2',3'-cyclic-nucleotide 2'-phosphodiesterase (EC 3.1.4.16)|5'-nucleotidase (EC 3.1.3.5)(BSU07840)
   AMP + H2O => Adenosine + H+ + Orthophosphate  (cytosol)
   Genes: yfkN or pynN

4. Purine nucleoside phosphorylase (EC 2.4.2.1)
   Adenosine + H+ + Orthophosphate <=> Adenine + alpha-D-Ribose 1-phosphate  (cytosol)
   Genes: pupG or deoD

5. Adenine phosphoribosyltransferase (EC 2.4.2.7)
   Adenine + 5-Phospho-alpha-D-ribose 1-diphosphate => AMP + Pyrophosphate  (cytosol)
   Genes: apt

6. Adenine deaminase (EC 3.5.4.2);adenine deaminase(BSU14520)
   Adenine + H2O + H+ => Hypoxanthine + NH3  (cytosol)
   Genes: adeC or yerA

7. Hypoxanthine-guanine phosphoribosyltransferase (EC 2.4.2.8)
   Hypoxanthine + 5-Phospho-alpha-D-ribose 1-diphosphate => IMP + Pyrophosphate  (cytosol)
   Genes: hprT

8. 5'-nucleotidase yjjG (EC 3.1.3.5);2',3'-cyclic-nucleotide 2'-phosphodiesterase (EC 3.1.4.16)|5'-nucleotidase (EC 3.1.3.5)(BSU07840)
   H2O + IMP => H+ + Inosine + Orthophosphate  (cytosol)
   Genes: yfkN or pynN

9. Purine nucleoside phosphorylase (EC 2.4.2.1)
   H+ + Inosine + Orthophosphate <=> Hypoxanthine + alpha-D-Ribose 1-phosphate  (cytosol)
   Genes: pupG or deoD

10. Xanthine dehydrogenase iron-sulfur subunit (EC 1.17.1.4);Xanthine dehydrogenase, molybdenum binding subunit (EC 1.17.1.4)(BSU32480);Xanthine dehydrogenase, FAD binding subunit (EC 1.17.1.4)(BSU32490);Probable xanthine dehydrogenase subunit A (XDHase subunit A) (EC 1.17.1.4)(BSU32510);xanthine dehydrogenase molybdenum-binding subunit(BSU32500)
   H2O + Hypoxanthine + NAD+ <=> H+ + NADH + Xanthine  (cytosol)
   Genes: pucE and pucD and pucC and pucA

11. Xanthine dehydrogenase iron-sulfur subunit (EC 1.17.1.4);Xanthine dehydrogenase, molybdenum binding subunit (EC 1.17.1.4)(BSU32480);Xanthine dehydrogenase, FAD binding subunit (EC 1.17.1.4)(BSU32490);Probable xanthine dehydrogenase subunit A (XDHase subunit A) (EC 1.17.1.4)(BSU32510);xanthine dehydrogenase molybdenum-binding subunit(BSU32500)
   H2O + NAD+ + Xanthine <=> H+ + NADH + Urate  (cytosol)
   Genes: pucE and pucD and pucC and pucA

12. Hypoxanthine-guanine phosphoribosyltransferase (EC 2.4.2.8);Xanthine phosphoribosyltransferase (EC 2.4.2.-)(BSU22070)
   5-Phospho-alpha-D-ribose 1-diphosphate + Xanthine => Pyrophosphate + Xanthosine 5'-phosphate  (cytosol)
   Genes: hprT or xpt

13. 5'-nucleotidase yjjG (EC 3.1.3.5);2',3'-cyclic-nucleotide 2'-phosphodiesterase (EC 3.1.4.16)|5'-nucleotidase (EC 3.1.3.5)(BSU07840)
   H2O + Xanthosine 5'-phosphate => H+ + Orthophosphate + Xanthosine  (cytosol)
   Genes: yfkN or pynN

14. Purine nucleoside phosphorylase (EC 2.4.2.1)
   H+ + Orthophosphate + Xanthosine <=> alpha-D-Ribose 1-phosphate + Xanthine  (cytosol)
   Genes: pupG or deoD

15. Pyrimidine-nucleoside phosphorylase (EC 2.4.2.2)
   H+ + Orthophosphate + Uridine <=> alpha-D-Ribose 1-phosphate + Uracil  (cytosol)
   Genes: pdp

16. Purine nucleoside phosphorylase (EC 2.4.2.1)
   Guanosine + H+ + Orthophosphate <=> Guanine + alpha-D-Ribose 1-phosphate  (cytosol)
   Genes: pupG or deoD

17. Hypoxanthine-guanine phosphoribosyltransferase (EC 2.4.2.8)
   Guanine + 5-Phospho-alpha-D-ribose 1-diphosphate => GMP + Pyrophosphate  (cytosol)
   Genes: hprT

18. Guanylate kinase (EC 2.7.4.8)
   ATP + GMP => ADP + GDP  (cytosol)
   Genes: gmk

19. 5'-nucleotidase yjjG (EC 3.1.3.5);2',3'-cyclic-nucleotide 2'-phosphodiesterase (EC 3.1.4.16)|5'-nucleotidase (EC 3.1.3.5)(BSU07840)
   GMP + H2O => Guanosine + H+ + Orthophosphate  (cytosol)
   Genes: yfkN or pynN

20. Purine nucleoside phosphorylase (EC 2.4.2.1)
   Deoxyguanosine + H+ + Orthophosphate <=> 2-Deoxy-D-ribose 1-phosphate + Guanine  (cytosol)
   Genes: pupG or deoD

21. Thymidine phosphorylase, EC 2.4.2.2, 2.4.2.4
   H+ + Orthophosphate + Thymidine <=> 2-Deoxy-D-ribose 1-phosphate + Thymine  (cytosol)

22. Purine nucleoside phosphorylase (EC 2.4.2.1)
   Deoxyuridine + H+ + Orthophosphate <=> 2-Deoxy-D-ribose 1-phosphate + Uracil  (cytosol)
   Genes: pupG or deoD

23. Purine nucleoside phosphorylase (EC 2.4.2.1)
   Deoxyadenosine + H+ + Orthophosphate <=> 2-Deoxy-D-ribose 1-phosphate + Adenine  (cytosol)
   Genes: pupG or deoD

24. Purine nucleoside phosphorylase (EC 2.4.2.1)
   Deoxyinosine + H+ + Orthophosphate <=> 2-Deoxy-D-ribose 1-phosphate + Hypoxanthine  (cytosol)
   Genes: pupG or deoD

25. Pyrimidine operon regulatory protein PyrR|Uracil phosphoribosyltransferase (EC 2.4.2.9);phosphoribosyltransferase(BSU36890)
   5-Phospho-alpha-D-ribose 1-diphosphate + Uracil => Pyrophosphate + UMP  (cytosol)
   Genes: pyrR or upp

26. 5'-nucleotidase yjjG (EC 3.1.3.5);2',3'-cyclic-nucleotide 2'-phosphodiesterase (EC 3.1.4.16)|5'-nucleotidase (EC 3.1.3.5)(BSU07840)
   H2O + UMP => H+ + Orthophosphate + Uridine  (cytosol)
   Genes: yfkN or pynN

27. Uridine kinase (EC 2.7.1.48) [C1]
   ATP + Uridine => ADP + UMP  (cytosol)
   Genes: udk

28. Uridine kinase (EC 2.7.1.48) [C1]
   GTP + Uridine => GDP + UMP  (cytosol)
   Genes: udk

29. Nucleoside diphosphate kinase (EC 2.7.4.6)
   ATP + GDP => ADP + GTP  (cytosol)
   Genes: ndk

30. 5'-nucleotidase yjjG (EC 3.1.3.5);2',3'-cyclic-nucleotide 2'-phosphodiesterase (EC 3.1.4.16)|5'-nucleotidase (EC 3.1.3.5)(BSU07840)
   CMP + H2O => Cytidine + H+ + Orthophosphate  (cytosol)
   Genes: yfkN or pynN

31. Uridine kinase (EC 2.7.1.48) [C1]
   ATP + Cytidine => ADP + CMP  (cytosol)
   Genes: udk

32. Uridine kinase (EC 2.7.1.48) [C1]
   Cytidine + GTP => CMP + GDP  (cytosol)
   Genes: udk

33. Cytidine deaminase (EC 3.5.4.5)
   Cytidine + H2O + H+ => NH3 + Uridine  (cytosol)
   Genes: cdd

34. Nucleoside diphosphate kinase (EC 2.7.4.6)
   ATP + CDP => ADP + CTP  (cytosol)
   Genes: ndk

35. Nucleoside 5-triphosphatase RdgB (dHAPTP, dITP, XTP-specific) (EC 3.6.1.15)
   H2O + ITP => H+ + IDP + Orthophosphate  (cytosol)
   Genes: rdgB

36. ADP-ribose pyrophosphatase (EC 3.6.1.13)
   ADP-ribose + H2O => AMP + D-Ribose 5-phosphate  (cytosol)
   Genes: nudF

37. 5'-nucleotidase yjjG (EC 3.1.3.5);2',3'-cyclic-nucleotide 2'-phosphodiesterase (EC 3.1.4.16)|5'-nucleotidase (EC 3.1.3.5)(BSU07840)
   dCMP + H2O => Deoxycytidine + H+ + Orthophosphate  (cytosol)
   Genes: yfkN or pynN

38. Cytidine deaminase (EC 3.5.4.5)
   Deoxycytidine + H2O + H+ => Deoxyuridine + NH3  (cytosol)
   Genes: cdd

39. Thymidine kinase (EC 2.7.1.21)
   ATP + Deoxyuridine => ADP + dUMP  (cytosol)
   Genes: tdk

40. Thymidylate kinase, EC 2.7.4.13, 2.7.4.4, 2.7.4.9
   ATP + dUMP => ADP + dUDP  (cytosol)
   Genes: tmk

41. Nucleoside diphosphate kinase (EC 2.7.4.6)
   ATP + dUDP => ADP + dUTP  (cytosol)
   Genes: ndk

42. Deoxyuridine 5'-triphosphate nucleotidohydrolase (EC 3.6.1.23)
   dUTP + H2O => dUMP + Pyrophosphate  (cytosol)
   Genes: dutA or dutB

43. Thymidylate synthase (EC 2.1.1.45)
   dUMP + 5,10-Methylenetetrahydrofolate => Dihydrofolate + dTMP  (cytosol)
   Genes: thyA or thyB

44. 5'-nucleotidase yjjG (EC 3.1.3.5);2',3'-cyclic-nucleotide 2'-phosphodiesterase (EC 3.1.4.16)|5'-nucleotidase (EC 3.1.3.5)(BSU07840)
   dTMP + H2O => H+ + Orthophosphate + Thymidine  (cytosol)
   Genes: yfkN or pynN

45. Thymidine kinase (EC 2.7.1.21)
   ATP + Thymidine => ADP + dTMP  (cytosol)
   Genes: tdk

46. Thymidylate kinase, EC 2.7.4.12, 2.7.4.13, 2.7.4.9
   ATP + dTMP => ADP + dTDP  (cytosol)
   Genes: tmk

47. Cytidylate kinase (EC 2.7.4.14)
   ATP + dCMP => ADP + dCDP  (cytosol)
   Genes: cmk

48. 5'-nucleotidase yjjG (EC 3.1.3.5);2',3'-cyclic-nucleotide 2'-phosphodiesterase (EC 3.1.4.16)|5'-nucleotidase (EC 3.1.3.5)(BSU07840)
   dGMP + H2O => Deoxyguanosine + H+ + Orthophosphate  (cytosol)
   Genes: yfkN or pynN

49. Deoxyguanosinetriphosphate triphosphohydrolase (EC 3.1.5.1)
   dGTP + H2O <=> Deoxyguanosine + H+ + Triphosphate  (cytosol)
   Genes: ywfO or ydhJ

50. Ribonucleotide reductase of class Ib (aerobic), alpha subunit (EC 1.17.4.1);Ribonucleotide reductase of class Ib (aerobic), beta subunit (EC 1.17.4.1)(BSU17390);SPBc2 prophage-derived ribonucleoside-diphosphate reductase subunit beta (EC 1.17.4.1) (Ribonucleotide reductase small subunit)(BSU20040);Ribonucleoside-diphosphate reductase nrdEB subunit alpha (EC 1.17.4.1) (Ribonucleotide reductase large subunit) [Cleaved into: Bsu nrdEB intein](BSU20060);Ribonucleotide reduction protein NrdI(BSU17370)
   ADP + Reduced thioredoxin => dADP + H2O + Oxidized thioredoxin  (cytosol)
   Genes: (nrdE and nrdF) or (nrdFB and nrdEB)

51. Ribonucleotide reductase of class Ib (aerobic), alpha subunit (EC 1.17.4.1);Ribonucleotide reductase of class Ib (aerobic), beta subunit (EC 1.17.4.1)(BSU17390);SPBc2 prophage-derived ribonucleoside-diphosphate reductase subunit beta (EC 1.17.4.1) (Ribonucleotide reductase small subunit)(BSU20040);Ribonucleoside-diphosphate reductase nrdEB subunit alpha (EC 1.17.4.1) (Ribonucleotide reductase large subunit) [Cleaved into: Bsu nrdEB intein](BSU20060);Ribonucleotide reduction protein NrdI(BSU17370)
   Reduced thioredoxin + UDP => dUDP + H2O + Oxidized thioredoxin  (cytosol)
   Genes: (nrdE and nrdF) or (nrdFB and nrdEB)

52. Ribonucleotide reductase of class Ib (aerobic), alpha subunit (EC 1.17.4.1);Ribonucleotide reductase of class Ib (aerobic), beta subunit (EC 1.17.4.1)(BSU17390);SPBc2 prophage-derived ribonucleoside-diphosphate reductase subunit beta (EC 1.17.4.1) (Ribonucleotide reductase small subunit)(BSU20040);Ribonucleoside-diphosphate reductase nrdEB subunit alpha (EC 1.17.4.1) (Ribonucleotide reductase large subunit) [Cleaved into: Bsu nrdEB intein](BSU20060);Ribonucleotide reduction protein NrdI(BSU17370)
   GDP + Reduced thioredoxin => dGDP + H2O + Oxidized thioredoxin  (cytosol)
   Genes: (nrdE and nrdF) or (nrdFB and nrdEB)

53. Nucleoside diphosphate kinase (EC 2.7.4.6)
   ATP + dGDP => ADP + dGTP  (cytosol)
   Genes: ndk

54. Ribonucleotide reductase of class Ib (aerobic), alpha subunit (EC 1.17.4.1);Ribonucleotide reductase of class Ib (aerobic), beta subunit (EC 1.17.4.1)(BSU17390);SPBc2 prophage-derived ribonucleoside-diphosphate reductase subunit beta (EC 1.17.4.1) (Ribonucleotide reductase small subunit)(BSU20040);Ribonucleoside-diphosphate reductase nrdEB subunit alpha (EC 1.17.4.1) (Ribonucleotide reductase large subunit) [Cleaved into: Bsu nrdEB intein](BSU20060);Ribonucleotide reduction protein NrdI(BSU17370)
   CDP + Reduced thioredoxin => dCDP + H2O + Oxidized thioredoxin  (cytosol)
   Genes: (nrdE and nrdF) or (nrdFB and nrdEB)

55. 5'-nucleotidase yjjG (EC 3.1.3.5);2',3'-cyclic-nucleotide 2'-phosphodiesterase (EC 3.1.4.16)|5'-nucleotidase (EC 3.1.3.5)(BSU07840)
   dAMP + H2O => Deoxyadenosine + H+ + Orthophosphate  (cytosol)
   Genes: yfkN or pynN

56. Guanylate kinase (EC 2.7.4.8)
   ATP + dGMP => ADP + dGDP  (cytosol)
   Genes: gmk

57. 5'-nucleotidase yjjG (EC 3.1.3.5);2',3'-cyclic-nucleotide 2'-phosphodiesterase (EC 3.1.4.16)|5'-nucleotidase (EC 3.1.3.5)(BSU07840)
   3'-CMP + H2O => Cytidine + H+ + Orthophosphate  (cytosol)
   Genes: yfkN or pynN

58. Nicotinate-nucleotide adenylyltransferase (EC 2.7.7.18)
   ATP + Nicotinate D-ribonucleotide => Deamino-NAD+ + Pyrophosphate  (cytosol)
   Genes: nadD

59. 2',3'-cyclic-nucleotide 2'-phosphodiesterase (EC 3.1.4.16)|5'-nucleotidase (EC 3.1.3.5)
   2',3'-Cyclic AMP + H2O => 3'-AMP  (cytosol)
   Genes: yfkN

60. 2',3'-cyclic-nucleotide 2'-phosphodiesterase (EC 3.1.4.16)|5'-nucleotidase (EC 3.1.3.5)
   2',3'-Cyclic UMP + H2O => 3'-UMP  (cytosol)
   Genes: yfkN

61. 5'-nucleotidase yjjG (EC 3.1.3.5);2',3'-cyclic-nucleotide 2'-phosphodiesterase (EC 3.1.4.16)|5'-nucleotidase (EC 3.1.3.5)(BSU07840)
   3'-UMP + H2O => H+ + Orthophosphate + Uridine  (cytosol)
   Genes: yfkN or pynN

62. 2',3'-cyclic-nucleotide 2'-phosphodiesterase (EC 3.1.4.16)|5'-nucleotidase (EC 3.1.3.5)
   2',3'-Cyclic GMP + H2O => Guanosine 3'-phosphate  (cytosol)
   Genes: yfkN

63. 5'-nucleotidase yjjG (EC 3.1.3.5);2',3'-cyclic-nucleotide 2'-phosphodiesterase (EC 3.1.4.16)|5'-nucleotidase (EC 3.1.3.5)(BSU07840)
   Guanosine 3'-phosphate + H2O => Guanosine + H+ + Orthophosphate  (cytosol)
   Genes: yfkN or pynN

64. Carbamate deaminase, EC 3.5.1.110, 4.2.1.104
   Carbamate + 2 H+ <=> CO2 + NH3  (cytosol)

65. Nucleoside 5-triphosphatase RdgB (dHAPTP, dITP, XTP-specific) (EC 3.6.1.15)
   dITP + H2O => dIDP + H+ + Orthophosphate  (cytosol)
   Genes: rdgB

66. Nucleoside 5-triphosphatase RdgB (dHAPTP, dITP, XTP-specific) (EC 3.6.1.15)
   H2O + XTP => H+ + Orthophosphate + XDP  (cytosol)
   Genes: rdgB